ubiquinol-8 biosynthesis (eukaryotic) in an organism or community that the file does not name
Subsystem of L_lactis_3A (DriesClose/Validation-PaRMMoSaHN), a genome-scale metabolic model of an organism or community that the file does not name. It holds 4 reactions and 1 gene.

1. rxn03391 (rxn03391_c0), EC 2.1.1.201
   S-Adenosyl-L-methionine + 2-Hexaprenyl-6-methoxy-1,4-benzoquinone → H+ + S-Adenosyl-homocysteine + 2-Hexaprenyl-3-methyl-6-methoxy-1,4-benzoquinone  (cytosol)
   Genes: EABAIN_09005
   KEGG R04983; MetaNetX MNXR109269

2. rxn03397_c0, EC 2.1.1.201
   S-Adenosyl-L-methionine + 2-Octaprenyl-6-methoxy-1,4-benzoquinone → H+ + S-Adenosyl-homocysteine + 2-Octaprenyl-3-methyl-6-methoxy-1,4-benzoquinone  (cytosol)
   Genes: EABAIN_09005
   KEGG R04990; MetaNetX MNXR105158

3. 2-Octaprenyl-6-methoxy-benzoquinol methylase (rxn09039_c0), EC 2.1.1.201
   S-Adenosyl-L-methionine + 2-Octaprenyl-6-methoxy-1,4-benzoquinol → H+ + S-Adenosyl-homocysteine + 2-Octaprenyl3-methyl-6-methoxy- 1,4-benzoquinol  (cytosol)
   Genes: EABAIN_09005

4. R08774 (rxn15783_c0), EC 2.1.1.201
   S-Adenosyl-L-methionine + 2-Polyprenyl-6-methoxy-1,4-benzoquinone → H+ + S-Adenosyl-homocysteine + 2-Polyprenyl-3-methyl-6-methoxy-1,4-benzoquinone  (cytosol)
   Genes: EABAIN_09005